L-rhamnose degradation I in Lachnospiraceae bacterium
Subsystem of Generated by homology with MetaCyc database (JunGeng/Microbiota-D3), a genome-scale metabolic model of Lachnospiraceae bacterium. It holds 4 reactions and 5 genes.

- alpha-L-rhamnopyranose → beta-L-rhamnopyranose in the system. L-rhamnose mutarotase (EC 5.1.3.32), encoded by WP_009254186.1.
- beta-L-rhamnopyranose ⇌ keto-L-rhamnulose in the system. L-rhamnose isomerase (EC 5.3.1.14), encoded by WP_009252926.1.
- ATP + CPD-16567 → ADP + H+ + L-rhamnulose 1-phosphate in the system. rhamnulokinase (EC 2.7.1.5), encoded by WP_009251823.1 or WP_009252927.1.
- L-rhamnulose 1-phosphate ⇌ glycerone phosphate + (S)-lactaldehyde in the system. rhamnulose-1-phosphate aldolase;L-rhamnulose 1-phosphate aldolase (EC 4.1.2.19), encoded by WP_009252861.1.